One subsystem of KBase model GCF_000010625.1, a genome-scale metabolic model of Microcystis aeruginosa NIES-843: 5 reactions and 11 genes.
The model file names no subsystems; reactions are grouped by the subsystem or pathway that their identifiers have in BiGG, VMH, KEGG or MetaCyc, so a group may be only a fragment of its pathway.

reaction | equation | compartment | EC | gene rule | PMID
Biotin synthase | S-Adenosyl-L-methionine + S + Dethiobiotin → L-Methionine + H+ + BIOT + 5'-Deoxyadenosine | cytosol | 2.8.1.6 | MAE_RS00080 | -
2C-methyl-D-erythritol 2,4 cyclodiphosphate dehydratase | NADH + H+ + 2-C-methyl-D-erythritol2-4-cyclodiphosphate → H2O + NAD + 1-Hydroxy-2-methyl-2-butenyl 4-diphosphate | cytosol | - | MAE_RS12295 | -
thiazole phosphate synthesis | ATP + L-Tyrosine + L-Cysteine + 1-deoxy-D-xylulose5-phosphate → H2O + CO2 + PPi + AMP + L-Alanine + 2 H+ + 4-Methyl-5--2-phosphoethyl-thiazole + 4-Hydroxy-benzylalcohol | cytosol | - | MAE_RS18485 and MAE_RS14125 and MAE_RS20970 and MAE_RS25470 and MAE_RS05935 and MAE_RS06490 and MAE_RS06120 and MAE_RS06525 | -
Cobalt-precorrin-2 C(20)-methyltransferase | S-Adenosyl-L-methionine + 2 H+ + Cobalt-precorrin 2 ⇌ S-Adenosyl-homocysteine + Cobalt-precorrin 3 | cytosol | 2.1.1.151 | MAE_RS01240 | -
S-adenosylmethione:2-demethylmenaquinone methyltransferase | S-Adenosyl-L-methionine + 2-Demethylmenaquinone 8 → S-Adenosyl-homocysteine + H+ + Menaquinone 8 | cytosol | - | - | -

Subsystem: Cofactor and Prosthetic Group Biosynthesis